# De Novo Triacylglycerol Biosynthesis TG(18:0/20:4(5Z,8Z,11Z,14Z)/20:3(8Z,11Z,14Z)) (SMP0033016, PW033918)

Organism: Homo sapiens
Category: Metabolite Pathway / Metabolic

## Summary
A triglyceride (TG, triacylglycerol, TAG, or triacylglyceride) is an ester derived from glycerol and three fatty acids. Triglycerides are the main constituents of body fat in humans and other animals, as well as vegetable fat. They are also present in the blood to enable the bidirectional transference of adipose fat and blood glucose from the liver, and are a major component of human skin oils. (Wikipedia) De novo biosynthesis of triglycerides is also known as the phosphatidic acid pathway, and it is mainly associated with the liver and adipose tissue. All membrane-localized enzymes are coloured dark green in the image. First, dihydroxyacetone phosphate (or glycerone phosphate) from glycolysis is used by the cytosolic enzyme glycerol-3-phosphate dehydrogenase [NAD(+)] to synthesize sn-glycerol 3-phosphate. Second, the mitochondrial outer membrane enzyme glycerol-3-phosphate acyltransferase esterifies an acyl-group to the sn-1 position of sn-glycerol 3-phosphate to form 1-acyl-sn-glycerol 3-phosphate (lysophosphatidic acid or LPA). The next three steps are localized to the endoplasmic reticulum membrane. The enzyme 1-acyl-sn-glycerol-3-phosphate acyltransferase converts LPA into phosphatidic acid (1,2-diacyl-sn-glycerol 3-phosphate) by esterifying an acyl-group to the sn-2 position of the glycerol backbone. Next, magnesium-dependent phosphatidate phosphatase catalyzes the conversion of phosphatidic acid into diacylglycerol. Last, the enzyme diacylglycerol O-acyltransferase synthesizes triacylglycerol from diacylglycerol and a fatty acyl-CoA.

## Reactions and transport
1. NADH + Dihydroxyacetone phosphate + Hydrogen Ion => NAD + Glycerol 3-phosphate; enzyme: Glycerol-3-phosphate dehydrogenase [NAD(+)], cytoplasmic (GPD1)
2. Stearoyl-CoA + Glycerol 3-phosphate => Coenzyme A + LPA(18:0/0:0); enzyme: Glycerol-3-phosphate acyltransferase 1, mitochondrial (GPAM)
3. LPA(18:0/0:0) + Arachidonyl-CoA => Coenzyme A + PA(18:0/20:4(5Z,8Z,11Z,14Z)); enzyme: 1-acyl-sn-glycerol-3-phosphate acyltransferase alpha (AGPAT1)
4. Water + PA(18:0/20:4(5Z,8Z,11Z,14Z)) => DG(18:0/20:4(5Z,8Z,11Z,14Z)/0:0) + Phosphate; enzyme: Phosphatidate phosphatase LPIN1 (LPIN1)
5. DG(18:0/20:4(5Z,8Z,11Z,14Z)/0:0) + Dihomo-gamma-Linolenoyl-CoA => Coenzyme A + TG(18:0/20:4(5Z,8Z,11Z,14Z)/20:3(8Z,11Z,14Z)); enzyme: Diacylglycerol O-acyltransferase 1 (DGAT1)

## Linked pathways
Glycolysis via Dihydroxyacetone phosphate

## Proteins
1-acyl-sn-glycerol-3-phosphate acyltransferase alpha (AGPAT1, Q99943); Diacylglycerol O-acyltransferase 1 (DGAT1, O75907); Glycerol-3-phosphate acyltransferase 1, mitochondrial (GPAM, Q9HCL2); Glycerol-3-phosphate dehydrogenase [NAD(+)], cytoplasmic (GPD1, P21695); Phosphatidate phosphatase LPIN1 (LPIN1, Q14693)

## Metabolites
Arachidonyl-CoA; Coenzyme A; DG(18:0/20:4(5Z,8Z,11Z,14Z)/0:0); Dihomo-gamma-Linolenoyl-CoA; Dihydroxyacetone phosphate; Glycerol 3-phosphate; Hydrogen Ion; LPA(18:0/0:0); NAD; NADH; PA(18:0/20:4(5Z,8Z,11Z,14Z)); Phosphate; Stearoyl-CoA; TG(18:0/20:4(5Z,8Z,11Z,14Z)/20:3(8Z,11Z,14Z)); Water

## References
PMID 18238778, PMID 21873652, PMID 16214399, PMID 8944226, PMID 24549054, PMID 7772607, PMID 14702039, PMID 17974005